beta-alanine biosynthesis II in an organism or community that the file does not name
Subsystem of MAGs_co_1157 (ParkinsonLab/ChickenGIT_modeling), a genome-scale metabolic model of an organism or community that the file does not name. It holds 3 reactions and 1 gene.

1. Propanoate:CoA ligase (AMP-forming), EC 6.2.1.17
   ATP + CoA + Propionate → PPi + H+ + AMP + Propionyl-CoA  (cytosol)
   Genes: MAGs_co_1157_fna10_43341_41785

2. ATP:propanoate adenylyltransferase, EC 6.2.1.17
   ATP + Propionate → PPi + Propionyladenylate  (cytosol)
   Genes: MAGs_co_1157_fna10_43341_41785

3. Propionyladenylate:CoA propionyltransferase, EC 6.2.1.17
   CoA + Propionyladenylate → H+ + AMP + Propionyl-CoA  (cytosol)
   Genes: MAGs_co_1157_fna10_43341_41785